Model Exported from COBRA Toolbox (Apolinario8/UC_projeto): Reactions with no subsystem (part 1 of 6)
Organism: an organism or community that the file does not name
573 reactions and 361 genes.

1. ferrocytochrome b5 recycle, cytosol (CY_focytb5(c))
   2 Ferricytochrome b5 + Nicotinamide adenine dinucleotide - reduced <=> 2 Ferrocytochrome b5 + H+ + Nicotinamide adenine dinucleotide  (cytoplasm)

2. Non-growth associated ATP maintenance (ATPM(NGAM))
   ATP + H2O => ADP + H+ + Phosphate  (cytoplasm)

3. asparagine---tRNA ligase (ASNTL)
   L-Asparagine + ATP + tRNA(Asn) => AMP + L-Asparaginyl-tRNA(Asn) + Diphosphate  (mitochondrion)
   Genes: COBRAProtein68 [maker_Scaffold_920-augustus-gene-0.48]

4. L-aspartate oxidase (ASPO)
   L-Aspartate + H2O + O2 => Hydrogen peroxide + Ammonium + Oxaloacetate  (cytoplasm)
   Genes: COBRAProtein69 [maker_Scaffold_1512-augustus-gene-0.87]

5. aspartate aminotransferase (ASPAT)
   2-Oxoglutarate + L-Aspartate <=> L-Glutamate + Oxaloacetate  (cytoplasm)
   Genes: COBRAProtein73 [maker_Scaffold_1084-augustus-gene-0.39]

6. Biomass (autotrophic) (Biomass_Cvu_auto-)
   0.000504182 alpha-Carotene [chloroplast] + 0.135458 L-Alanine [cytoplasm] + 0.000100836 Antheraxanthin [thylakoid] + 0.0575939 L-Arabinose [cytoplasm] + 0.00110184 L-Arginine [cytoplasm] + 0.0965383 L-Asparagine [cytoplasm] + 0.0965383 L-Aspartate [cytoplasm] + 0.001185 2'-O-all-cis-5,9,12,15-octadecatetraenoyl-sulfoquinovosyldiacylglycerol (2'-18:4(5,9,12,15)/18:1(11Z)/16:0) [cytoplasm] + 0.012331 2'-O-all-cis-5,9,12,15-octadecatetraenoyl-sulfoquinovosyldiacylglycerol (2'-18:4(5,9,12,15)/18:1(9Z)/16:0) [cytoplasm] + 0.012331 2'-O-all-cis-5,9,12,15-octadecatetraenoyl-sulfoquinovosyldiacylglycerol (2'-18:4(5,9,12,15)/18:2(9Z,12Z)/16:0) [cytoplasm] + 0.012331 2'-O-all-cis-5,9,12,15-octadecatetraenoyl-sulfoquinovosyldiacylglycerol (2'-18:4(5,9,12,15)/18:3(9Z,12Z,15Z)/16:0) [cytoplasm] + 0.012331 2'-O-all-cis-5,9,12-octadecatrienoyl-sulfoquinovosyldiacylglycerol (2'-18:3(5,9,12)/18:1(11Z)/16:0) [cytoplasm] + 0.00979358 2'-O-all-cis-5,9,12-octadecatrienoyl-sulfoquinovosyldiacylglycerol (2'-18:3(5,9,12)/18:1(9Z)/16:0) [cytoplasm] + 0.00576127 2'-O-all-cis-5,9,12-octadecatrienoyl-sulfoquinovosyldiacylglycerol (2'-18:3(5,9,12)/18:2(9Z,12Z)/16:0) [cytoplasm] + 0.00603501 2'-O-all-cis-5,9,12-octadecatrienoyl-sulfoquinovosyldiacylglycerol (2'-18:3(5,9,12)/18:3(9Z,12Z,15Z)/16:0) [cytoplasm] + 39.24 ATP [cytoplasm] + 0.00141171 beta-Carotene [thylakoid] + 0.0100836 Chlorophyll a [thylakoid] + 0.0165469 Chlorophyll b [thylakoid] + 0.104206 CTP [cytoplasm] + 0.0190605 L-Cysteine [cytoplasm] + 0.00217969 dATP [cytoplasm] + 0.00387501 dCTP [cytoplasm] + 0.00844513 Digalactosyldiacylglycerol (1-(9Z)-octadecenoyl,2-hexadecanoyl, 18:1(9Z)/16:0) [chloroplast] + 0.00643997 Digalactosyldiacylglycerol (1-(9Z)-octadecenoyl,2-(7Z)-hexadecenoyl, 18:1(9Z)/16:1(7Z)) [chloroplast] + 0.00643997 Digalactosyldiacylglycerol (1-(9Z)-octadecenoyl,2-(9Z)-hexadecenoyl, 18:1(9Z)/16:1(9Z)) [chloroplast] + 0.00790866 Digalactosyldiacylglycerol (1-(9Z)-octadecenoyl,2-(7Z,10Z)-hexadecadienoyl, 18:1(9Z)/16:2(7Z,10Z)) [chloroplast] + 0.00592218 Digalactosyldiacylglycerol (1-(9Z)-octadecenoyl,2-(4Z,7Z,10Z)-hexadecatrienoyl, 18:1(9Z)/16:3(4Z,7Z,10Z)) [chloroplast] + 0.00592218 Digalactosyldiacylglycerol (1-(9Z)-octadecenoyl,2-(7Z,10Z,13Z)-hexadecatrienoyl, 18:1(9Z)/16:3(7Z,10Z,13Z)) [chloroplast] + 0.00447209 Digalactosyldiacylglycerol (1-(9Z,12Z)-octadecadienoyl,2-hexadecanoyl, 18:2(9Z,12Z)/16:0) [chloroplast] + 0.00246693 Digalactosyldiacylglycerol (1-(9Z,12Z)-octadecadienoyl,2-(7Z)-hexadecenoyl, 18:2(9Z,12Z)/16:1(7Z)) [chloroplast] + 0.00246693 Digalactosyldiacylglycerol (1-(9Z,12Z)-octadecadienoyl,2-(9Z)-hexadecenoyl, 18:2(9Z,12Z)/16:1(9Z)) [chloroplast] + 0.00393562 Digalactosyldiacylglycerol (1-(9Z,12Z)-octadecadienoyl,2-(7Z,10Z)-hexadecadienoyl, 18:2(9Z,12Z)/16:2(7Z,10Z)) [chloroplast] + 0.00194914 Digalactosyldiacylglycerol (1-(9Z,12Z)-octadecadienoyl,2-(4Z,7Z,10Z)-hexadecatrienoyl, 18:2(9Z,12Z)/16:3(4Z,7Z,10Z)) [chloroplast] + 0.00194914 Digalactosyldiacylglycerol (1-(9Z,12Z)-octadecadienoyl,2-(7Z,10Z,13Z)-hexadecatrienoyl, 18:2(9Z,12Z)/16:3(7Z,10Z,13Z)) [chloroplast] + 0.00487411 Digalactosyldiacylglycerol (1-(9Z,12Z,15Z)-octadecatrienoyl,2-hexadecanoyl, 18:3(9Z,12Z,15Z)/16:0) [chloroplast] + 0.00650571 Digalactosyldiacylglycerol (1-(9Z,12Z,15Z)-octadecatrienoyl,2-(7Z,10Z)-hexadecadienoyl, 18:3(9Z,12Z,15Z)/16:2(7Z,10Z)) [chloroplast] + 0.00451923 Digalactosyldiacylglycerol (1-(9Z,12Z,15Z)-octadecatrienoyl,2-(4Z,7Z,10Z)-hexadecatrienoyl, 18:3(9Z,12Z,15Z)/16:3(4Z,7Z,10Z)) [chloroplast] + 0.00451923 Digalactosyldiacylglycerol (1-(9Z,12Z,15Z)-octadecatrienoyl,2-(7Z,10Z,13Z)-hexadecatrienoyl, 18:3(9Z,12Z,15Z)/16:3(7Z,10Z,13Z)) [chloroplast] + 0.00387501 dGTP [cytoplasm] + 0.000201233 diacylglyceryl-N,N,N-trimethylhomoserine (18:1(9Z)/18:2(9Z,12Z)) [cytoplasm] + 0.000403535 diacylglyceryl-N,N,N-trimethylhomoserine (18:1(9Z)/18:3(5Z,9Z,12Z)) [cytoplasm] + 0.000269737 diacylglyceryl-N,N,N-trimethylhomoserine (18:1(9Z)/18:4(5Z,9Z,12Z,15Z)) [cytoplasm] + 7.45306e-05 diacylglyceryl-N,N,N-trimethylhomoserine (18:2(9Z,12Z)/18:1(11Z)) [cytoplasm] + 7.45306e-05 diacylglyceryl-N,N,N-trimethylhomoserine (18:2(9Z,12Z)/18:1(9Z)) [cytoplasm] + 0.00040353 diacylglyceryl-N,N,N-trimethylhomoserine (18:2(9Z,12Z)/18:2(9Z,12Z)) [cytoplasm] + 0.00161842 diacylglyceryl-N,N,N-trimethylhomoserine (18:2(9Z,12Z)/18:3(5Z,9Z,12Z)) [cytoplasm] + 7.5126e-05 diacylglyceryl-N,N,N-trimethylhomoserine (18:2(9Z,12Z)/18:4(5Z,9Z,12Z,15Z)) [cytoplasm] + 0.000336279 diacylglyceryl-N,N,N-trimethylhomoserine (18:3(9Z,12Z,15Z)/18:1(11Z)) [cytoplasm] + 0.000336279 diacylglyceryl-N,N,N-trimethylhomoserine (18:3(9Z,12Z,15Z)/18:1(9Z)) [cytoplasm] + 0.00108183 diacylglyceryl-N,N,N-trimethylhomoserine (18:3(9Z,12Z,15Z)/18:3(5Z,9Z,12Z)) [cytoplasm] + 0.000406767 diacylglyceryl-N,N,N-trimethylhomoserine (18:3(9Z,12Z,15Z)/18:4(5Z,9Z,12Z,15Z)) [cytoplasm] + 0.00217969 dTTP [cytoplasm] + 0.160831 D-Galactose [cytoplasm] + 1.42734 alpha-D-glucose [cytoplasm] + 0.0413095 L-Glutamine [cytoplasm] + 0.122168 L-Glutamate [cytoplasm] + 0.11809 Glycine [cytoplasm] + 0.104206 GTP [cytoplasm] + 29.89 H2O [cytoplasm] + 0.018079 L-Histidine [cytoplasm] + 0.0434119 L-Isoleucine [cytoplasm] + 0.104537 L-Leucine [cytoplasm] + 0.000655436 Loroxanthin [thylakoid] + 0.00126045 Lutein [thylakoid] + 0.0611469 L-Lysine [cytoplasm] + 0.109065 D-Mannose [cytoplasm] + 0.0237197 L-Methionine [cytoplasm] + 0.00433865 Monogalactosyldiacylglycerol (1-(9Z)-octadecenoyl,2-hexadecanoyl, 18:1(9Z)/16:0) [chloroplast] + 0.0039904 Monogalactosyldiacylglycerol (1-(9Z)-octadecenoyl,2-(7Z)-hexadecenoyl, 18:1(9Z)/16:1(7Z)) [chloroplast] + 0.0039904 Monogalactosyldiacylglycerol (1-(9Z)-octadecenoyl,2-(9Z)-hexadecenoyl, 18:1(9Z)/16:1(9Z)) [chloroplast] + 0.00587812 Monogalactosyldiacylglycerol (1-(9Z)-octadecenoyl,2-(7Z,10Z)-hexadecadienoyl, 18:1(9Z)/16:2(7Z,10Z)) [chloroplast] + 0.00587812 Monogalactosyldiacylglycerol (1-(9Z)-octadecenoyl,2-(7Z,10Z,13Z)-hexadecatrienoyl, 18:1(9Z)/16:3(7Z,10Z,13Z)) [chloroplast] + 0.00703598 Monogalactosyldiacylglycerol (1-(9Z,12Z)-octadecadienoyl,2-hexadecanoyl, 18:2(9Z,12Z)/16:0) [chloroplast] + 0.00668773 Monogalactosyldiacylglycerol (1-(9Z,12Z)-octadecadienoyl,2-(7Z)-hexadecenoyl, 18:2(9Z,12Z)/16:1(7Z)) [chloroplast] + 0.00668773 Monogalactosyldiacylglycerol (1-(9Z,12Z)-octadecadienoyl,2-(9Z)-hexadecenoyl, 18:2(9Z,12Z)/16:1(9Z)) [chloroplast] + 0.0133813 Monogalactosyldiacylglycerol (1-(9Z,12Z)-octadecadienoyl,2-(7Z,10Z)-hexadecadienoyl, 18:2(9Z,12Z)/16:2(7Z,10Z)) [chloroplast] + 0.00857546 Monogalactosyldiacylglycerol (1-(9Z,12Z)-octadecadienoyl,2-(4Z,7Z,10Z)-hexadecatrienoyl, 18:2(9Z,12Z)/16:3(4Z,7Z,10Z)) [chloroplast] + 0.00857546 Monogalactosyldiacylglycerol (1-(9Z,12Z)-octadecadienoyl,2-(7Z,10Z,13Z)-hexadecatrienoyl, 18:2(9Z,12Z)/16:3(7Z,10Z,13Z)) [chloroplast] + 0.00324254 Monogalactosyldiacylglycerol (1-(9Z,12Z)-octadecadienoyl,2-(4Z,7Z,10Z,13Z)-hexadecatetraenoyl, 18:2(9Z,12Z)/16:4(4Z,7Z,10Z,13Z)) [chloroplast] + 0.00378855 Monogalactosyldiacylglycerol (1-(9Z,12Z,15Z)-octadecatrienoyl,2-hexadecanoyl, 18:3(9Z,12Z,15Z)/16:0) [chloroplast] + 0.0101339 Monogalactosyldiacylglycerol (1-(9Z,12Z,15Z)-octadecatrienoyl,2-(7Z,10Z)-hexadecadienoyl, 18:3(9Z,12Z,15Z)/16:2(7Z,10Z)) [chloroplast] + 0.00532802 Monogalactosyldiacylglycerol (1-(9Z,12Z,15Z)-octadecatrienoyl,2-(4Z,7Z,10Z)-hexadecatrienoyl, 18:3(9Z,12Z,15Z)/16:3(4Z,7Z,10Z)) [chloroplast] + 0.00532802 Monogalactosyldiacylglycerol (1-(9Z,12Z,15Z)-octadecatrienoyl,2-(7Z,10Z,13Z)-hexadecatrienoyl, 18:3(9Z,12Z,15Z)/16:3(7Z,10Z,13Z)) [chloroplast] + 0.0284491 Monogalactosyldiacylglycerol (1-(9Z,12Z,15Z)-octadecatrienoyl,2-(4Z,7Z,10Z,13Z)-hexadecatetraenoyl, 18:3(9Z,12Z,15Z)/16:4(4Z,7Z,10Z,13Z)) [chloroplast] + 0.0005546 Neoxanthin [thylakoid] + 0.00191944 1-Phosphatidyl-D-myo-inositol (1-(11Z)-octadecenoyl,2-hexadecanoyl, 18:1(11Z)/16:0) [cytoplasm] + 0.000258387 1-Phosphatidyl-D-myo-inositol (1-(9Z)-octadecenoyl,2-hexadecanoyl, 18:1(9Z)/16:0) [cytoplasm] + 0.0114349 phosphatidylethanolamine (18:0/18:3(5Z,9Z,12Z)) [cytoplasm] + 0.000653357 phosphatidylethanolamine (18:0/18:4(5Z,9Z,12Z,15Z)) [cytoplasm] + 0.0119332 phosphatidylethanolamine (18:1(11Z)/18:3(5Z,9Z,12Z)) [cytoplasm] + 0.000127175 phosphatidylethanolamine (18:1(11Z)/18:4(5Z,9Z,12Z,15Z)) [cytoplasm] + 0.0119332 phosphatidylethanolamine (18:1(9Z)/18:3(5Z,9Z,12Z)) [cytoplasm] + 3.85379e-06 phosphatidylethanolamine (18:1(9Z)/18:4(5Z,9Z,12Z,15Z)) [cytoplasm] + 0.0184645 phosphatidylethanolamine (18:2(9Z,12Z)/18:3(5Z,9Z,12Z)) [cytoplasm] + 0.0141608 Phosphatidylglycerol (1-(11Z)-octadecenoyl,2-hexadecanoyl, 18:1(11Z)/16:0) [chloroplast] + 0.00718915 Phosphatidylglycerol (1-(11Z)-octadecenoyl,2-(3E)-hexadecenoyl, 18:1(11Z)/16:1(3E)) [chloroplast] + 0.0141608 Phosphatidylglycerol (1-(9Z)-octadecenoyl,2-hexadecanoyl, 18:1(9Z)/16:0) [chloroplast] + 0.00718915 Phosphatidylglycerol (1-(9Z)-octadecenoyl,2-(3E)-hexadecenoyl, 18:1(9Z)/16:1(3E)) [chloroplast] + 0.0101199 Phosphatidylglycerol (1-(9Z,12Z)-octadecadienoyl,2-hexadecanoyl, 18:2(9Z,12Z)/16:0) [chloroplast] + 0.00314817 Phosphatidylglycerol (1-(9Z,12Z)-octadecadienoyl,2-(3E)-hexadecenoyl, 18:2(9Z,12Z)/16:1(3E)) [chloroplast] + 0.0100804 Phosphatidylglycerol (1-(9Z,12Z,15Z)-octadecatrienoyl,2-hexadecanoyl, 18:3(9Z,12Z,15Z)/16:0) [chloroplast] + 0.00310869 Phosphatidylglycerol (1-(9Z,12Z,15Z)-octadecatrienoyl,2-(3E)-hexadecenoyl, 18:3(9Z,12Z,15Z)/16:1(3E)) [chloroplast] + 0.0459609 L-Phenylalanine [cytoplasm] + 0.0626124 L-Proline [cytoplasm] + 0.0727318 L-Serine [cytoplasm] + 0.00244536 Sulfoquinovosyldiacylglycerol (dihexadecanoyl, n-C16:0) [chloroplast] + 0.00838701 Sulfoquinovosyldiacylglycerol (1-(11Z)-octadecenoyl,2-hexadecanoyl, 18:1(11Z)/16:0) [chloroplast] + 0.00838701 Sulfoquinovosyldiacylglycerol (1-(9Z)-octadecenoyl,2-hexadecanoyl, 18:1(9Z)/16:0) [chloroplast] + 0.0042539 Sulfoquinovosyldiacylglycerol (1-(9Z,12Z)-octadecadienoyl,2-hexadecanoyl, 18:2(9Z,12Z)/16:0) [chloroplast] + 0.00453447 Sulfoquinovosyldiacylglycerol (1-(9Z,12Z,15Z)-octadecatrienoyl,2-hexadecanoyl, 18:3(9Z,12Z,15Z)/16:0) [chloroplast] + 0.146004 starch n=300 repeat units (80 repeat units amylose, 220 repeat units amylopectin, corresponds to maize starch) [chloroplast] + 0.0014294 Triacylglycerol (16:0/18:1(11Z)/16:0) [cytoplasm] + 0.00112675 Triacylglycerol (16:0/18:1(11Z)/18:0) [cytoplasm] + 0.00195085 Triacylglycerol (16:0/18:1(11Z)/18:1(11Z)) [cytoplasm] + 0.00195085 Triacylglycerol (16:0/18:1(11Z)/18:1(9Z)) [cytoplasm] + 0.00277011 Triacylglycerol (16:0/18:1(11Z)/18:3(5Z,9Z,12Z)) [cytoplasm] + 0.0012975 Triacylglycerol (16:0/18:1(11Z)/18:4(5Z,9Z,12Z,15Z)) [cytoplasm] + 0.0014294 Triacylglycerol (16:0/18:1(9Z)/16:0) [cytoplasm] + 0.00112675 Triacylglycerol (16:0/18:1(9Z)/18:0) [cytoplasm] + 0.00195085 Triacylglycerol (16:0/18:1(9Z)/18:1(11Z)) [cytoplasm] + 0.00195085 Triacylglycerol (16:0/18:1(9Z)/18:1(9Z)) [cytoplasm] + 0.00277011 Triacylglycerol (16:0/18:1(9Z)/18:3(5Z,9Z,12Z)) [cytoplasm] + 0.0012975 Triacylglycerol (16:0/18:1(9Z)/18:4(5Z,9Z,12Z,15Z)) [cytoplasm] + 0.00112675 Triacylglycerol (18:0/18:1(9Z)/16:0) [cytoplasm] + 0.000824098 Triacylglycerol (18:0/18:1(9Z)/18:0) [cytoplasm] + 0.0016482 Triacylglycerol (18:0/18:1(9Z)/18:1(11Z)) [cytoplasm] + 0.0016482 Triacylglycerol (18:0/18:1(9Z)/18:1(9Z)) [cytoplasm] + 0.00246745 Triacylglycerol (18:0/18:1(9Z)/18:3(5Z,9Z,12Z)) [cytoplasm] + 0.00125621 Triacylglycerol (18:0/18:1(9Z)/18:4(5Z,9Z,12Z,15Z)) [cytoplasm] + 0.00195085 Triacylglycerol (18:1(11Z)/18:1(11Z)/16:0) [cytoplasm] + 0.0016482 Triacylglycerol (18:1(11Z)/18:1(11Z)/18:0) [cytoplasm] + 0.00247229 Triacylglycerol (18:1(11Z)/18:1(11Z)/18:1(11Z)) [cytoplasm] + 0.00247229 Triacylglycerol (18:1(11Z)/18:1(11Z)/18:1(9Z)) [cytoplasm] + 0.00329155 Triacylglycerol (18:1(11Z)/18:1(11Z)/18:3(5Z,9Z,12Z)) [cytoplasm] + 0.0012591 Triacylglycerol (18:1(11Z)/18:1(11Z)/18:4(5Z,9Z,12Z,15Z)) [cytoplasm] + 0.00195085 Triacylglycerol (18:1(11Z)/18:1(9Z)/16:0) [cytoplasm] + 0.0016482 Triacylglycerol (18:1(11Z)/18:1(9Z)/18:0) [cytoplasm] + 0.00247229 Triacylglycerol (18:1(11Z)/18:1(9Z)/18:1(11Z)) [cytoplasm] + 0.00247229 Triacylglycerol (18:1(11Z)/18:1(9Z)/18:1(9Z)) [cytoplasm] + 0.00329155 Triacylglycerol (18:1(11Z)/18:1(9Z)/18:3(5Z,9Z,12Z)) [cytoplasm] + 0.0012591 Triacylglycerol (18:1(11Z)/18:1(9Z)/18:4(5Z,9Z,12Z,15Z)) [cytoplasm] + 0.00195085 Triacylglycerol (18:1(9Z)/18:1(11Z)/16:0) [cytoplasm] + 0.0016482 Triacylglycerol (18:1(9Z)/18:1(11Z)/18:0) [cytoplasm] + 0.00247229 Triacylglycerol (18:1(9Z)/18:1(11Z)/18:1(11Z)) [cytoplasm] + 0.00247229 Triacylglycerol (18:1(9Z)/18:1(11Z)/18:1(9Z)) [cytoplasm] + 0.00329155 Triacylglycerol (18:1(9Z)/18:1(11Z)/18:3(5Z,9Z,12Z)) [cytoplasm] + 0.0012591 Triacylglycerol (18:1(9Z)/18:1(11Z)/18:4(5Z,9Z,12Z,15Z)) [cytoplasm] + 0.00195085 Triacylglycerol (18:1(9Z)/18:1(9Z)/16:0) [cytoplasm] + 0.0016482 Triacylglycerol (18:1(9Z)/18:1(9Z)/18:0) [cytoplasm] + 0.00247229 Triacylglycerol (18:1(9Z)/18:1(9Z)/18:1(11Z)) [cytoplasm] + 0.00247229 Triacylglycerol (18:1(9Z)/18:1(9Z)/18:1(9Z)) [cytoplasm] + 0.00329155 Triacylglycerol (18:1(9Z)/18:1(9Z)/18:3(5Z,9Z,12Z)) [cytoplasm] + 0.0012591 Triacylglycerol (18:1(9Z)/18:1(9Z)/18:4(5Z,9Z,12Z,15Z)) [cytoplasm] + 0.0613687 L-Threonine [cytoplasm] + 0.0125363 L-Tryptophan [cytoplasm] + 0.00133899 tetradecanoate (n-C14:0) [chloroplast] + 0.0347727 L-Tyrosine [cytoplasm] + 0.0586156 UTP [cytoplasm] + 0.07764 L-Valine [cytoplasm] + 0.000352927 Violaxanthin [thylakoid] + 0.00133899 omega hydroxy tetradecanoate (n-C14:0) [chloroplast] + 0.000302509 Zeaxanthin [thylakoid] + 0.00686689 Phosphatidylcholine (18:2(9Z,12Z)/18:3(5Z,9Z,12Z)) [cytoplasm] + 0.00505587 Phosphatidylcholine (18:1(9Z)/18:2(9Z,12Z)) [cytoplasm] + 0.00448518 Phosphatidylcholine (18:1(9Z)/18:1(9Z)) [cytoplasm] + 0.00452594 Phosphatidylcholine (18:0/18:1(9Z)) [cytoplasm] + 0.00509663 Phosphatidylcholine (18:0/18:2(9Z,12Z)) [cytoplasm] + 0.00633696 Phosphatidylcholine (18:0/18:3(5Z,9Z,12Z)) [cytoplasm] + 0.00448518 Phosphatidylcholine (18:1(11Z)/18:1(9Z)) [cytoplasm] + 0.00505587 Phosphatidylcholine (18:1(11Z)/18:2(9Z,12Z)) [cytoplasm] + 0.0062962 Phosphatidylcholine (18:1(11Z)/18:3(5Z,9Z,12Z)) [cytoplasm] => 39.24 ADP [cytoplasm] + 39.24 H+ [cytoplasm] + 39.24 Phosphate [cytoplasm]

7. Biomass (mixotrophic) (Biomass_Cvu_mixo-)
   3.95421e-06 alpha-Carotene [chloroplast] + 0.12616 L-Alanine [cytoplasm] + 7.90842e-07 Antheraxanthin [thylakoid] + 0.0477002 L-Arabinose [cytoplasm] + 0.00083908 L-Arginine [cytoplasm] + 0.0924716 L-Asparagine [cytoplasm] + 0.0924716 L-Aspartate [cytoplasm] + 0.001185 2'-O-all-cis-5,9,12,15-octadecatetraenoyl-sulfoquinovosyldiacylglycerol (2'-18:4(5,9,12,15)/18:1(11Z)/16:0) [cytoplasm] + 0.00974149 2'-O-all-cis-5,9,12,15-octadecatetraenoyl-sulfoquinovosyldiacylglycerol (2'-18:4(5,9,12,15)/18:1(9Z)/16:0) [cytoplasm] + 0.00974149 2'-O-all-cis-5,9,12,15-octadecatetraenoyl-sulfoquinovosyldiacylglycerol (2'-18:4(5,9,12,15)/18:2(9Z,12Z)/16:0) [cytoplasm] + 0.00974149 2'-O-all-cis-5,9,12,15-octadecatetraenoyl-sulfoquinovosyldiacylglycerol (2'-18:4(5,9,12,15)/18:3(9Z,12Z,15Z)/16:0) [cytoplasm] + 0.00974149 2'-O-all-cis-5,9,12-octadecatrienoyl-sulfoquinovosyldiacylglycerol (2'-18:3(5,9,12)/18:1(11Z)/16:0) [cytoplasm] + 0.00763651 2'-O-all-cis-5,9,12-octadecatrienoyl-sulfoquinovosyldiacylglycerol (2'-18:3(5,9,12)/18:1(9Z)/16:0) [cytoplasm] + 0.00672365 2'-O-all-cis-5,9,12-octadecatrienoyl-sulfoquinovosyldiacylglycerol (2'-18:3(5,9,12)/18:2(9Z,12Z)/16:0) [cytoplasm] + 0.00642154 2'-O-all-cis-5,9,12-octadecatrienoyl-sulfoquinovosyldiacylglycerol (2'-18:3(5,9,12)/18:3(9Z,12Z,15Z)/16:0) [cytoplasm] + 38.78 ATP [cytoplasm] + 1.10718e-05 beta-Carotene [thylakoid] + 0.00784283 Chlorophyll a [thylakoid] + 0.0143406 Chlorophyll b [thylakoid] + 0.104206 CTP [cytoplasm] + 0.005 L-Cysteine [cytoplasm] + 0.00217969 dATP [cytoplasm] + 0.00387501 dCTP [cytoplasm] + 0.00532454 Digalactosyldiacylglycerol (1-(9Z)-octadecenoyl,2-hexadecanoyl, 18:1(9Z)/16:0) [chloroplast] + 0.00331352 Digalactosyldiacylglycerol (1-(9Z)-octadecenoyl,2-(7Z)-hexadecenoyl, 18:1(9Z)/16:1(7Z)) [chloroplast] + 0.00331352 Digalactosyldiacylglycerol (1-(9Z)-octadecenoyl,2-(9Z)-hexadecenoyl, 18:1(9Z)/16:1(9Z)) [chloroplast] + 0.00542181 Digalactosyldiacylglycerol (1-(9Z)-octadecenoyl,2-(7Z,10Z)-hexadecadienoyl, 18:1(9Z)/16:2(7Z,10Z)) [chloroplast] + 0.00302144 Digalactosyldiacylglycerol (1-(9Z)-octadecenoyl,2-(4Z,7Z,10Z)-hexadecatrienoyl, 18:1(9Z)/16:3(4Z,7Z,10Z)) [chloroplast] + 0.00302144 Digalactosyldiacylglycerol (1-(9Z)-octadecenoyl,2-(7Z,10Z,13Z)-hexadecatrienoyl, 18:1(9Z)/16:3(7Z,10Z,13Z)) [chloroplast] + 0.00508633 Digalactosyldiacylglycerol (1-(9Z,12Z)-octadecadienoyl,2-hexadecanoyl, 18:2(9Z,12Z)/16:0) [chloroplast] + 0.00307531 Digalactosyldiacylglycerol (1-(9Z,12Z)-octadecadienoyl,2-(7Z)-hexadecenoyl, 18:2(9Z,12Z)/16:1(7Z)) [chloroplast] + 0.00307531 Digalactosyldiacylglycerol (1-(9Z,12Z)-octadecadienoyl,2-(9Z)-hexadecenoyl, 18:2(9Z,12Z)/16:1(9Z)) [chloroplast] + 0.0051836 Digalactosyldiacylglycerol (1-(9Z,12Z)-octadecadienoyl,2-(7Z,10Z)-hexadecadienoyl, 18:2(9Z,12Z)/16:2(7Z,10Z)) [chloroplast] + 0.00278323 Digalactosyldiacylglycerol (1-(9Z,12Z)-octadecadienoyl,2-(4Z,7Z,10Z)-hexadecatrienoyl, 18:2(9Z,12Z)/16:3(4Z,7Z,10Z)) [chloroplast] + 0.00278323 Digalactosyldiacylglycerol (1-(9Z,12Z)-octadecadienoyl,2-(7Z,10Z,13Z)-hexadecatrienoyl, 18:2(9Z,12Z)/16:3(7Z,10Z,13Z)) [chloroplast] + 0.00379423 Digalactosyldiacylglycerol (1-(9Z,12Z,15Z)-octadecatrienoyl,2-hexadecanoyl, 18:3(9Z,12Z,15Z)/16:0) [chloroplast] + 0.00698672 Digalactosyldiacylglycerol (1-(9Z,12Z,15Z)-octadecatrienoyl,2-(7Z,10Z)-hexadecadienoyl, 18:3(9Z,12Z,15Z)/16:2(7Z,10Z)) [chloroplast] + 0.00458635 Digalactosyldiacylglycerol (1-(9Z,12Z,15Z)-octadecatrienoyl,2-(4Z,7Z,10Z)-hexadecatrienoyl, 18:3(9Z,12Z,15Z)/16:3(4Z,7Z,10Z)) [chloroplast] + 0.00458635 Digalactosyldiacylglycerol (1-(9Z,12Z,15Z)-octadecatrienoyl,2-(7Z,10Z,13Z)-hexadecatrienoyl, 18:3(9Z,12Z,15Z)/16:3(7Z,10Z,13Z)) [chloroplast] + 0.00387501 dGTP [cytoplasm] + 0.000201233 diacylglyceryl-N,N,N-trimethylhomoserine (18:1(9Z)/18:2(9Z,12Z)) [cytoplasm] + 0.000403535 diacylglyceryl-N,N,N-trimethylhomoserine (18:1(9Z)/18:3(5Z,9Z,12Z)) [cytoplasm] + 0.000269737 diacylglyceryl-N,N,N-trimethylhomoserine (18:1(9Z)/18:4(5Z,9Z,12Z,15Z)) [cytoplasm] + 7.45306e-05 diacylglyceryl-N,N,N-trimethylhomoserine (18:2(9Z,12Z)/18:1(11Z)) [cytoplasm] + 7.45306e-05 diacylglyceryl-N,N,N-trimethylhomoserine (18:2(9Z,12Z)/18:1(9Z)) [cytoplasm] + 0.00040353 diacylglyceryl-N,N,N-trimethylhomoserine (18:2(9Z,12Z)/18:2(9Z,12Z)) [cytoplasm] + 0.00161842 diacylglyceryl-N,N,N-trimethylhomoserine (18:2(9Z,12Z)/18:3(5Z,9Z,12Z)) [cytoplasm] + 7.5126e-05 diacylglyceryl-N,N,N-trimethylhomoserine (18:2(9Z,12Z)/18:4(5Z,9Z,12Z,15Z)) [cytoplasm] + 0.000336279 diacylglyceryl-N,N,N-trimethylhomoserine (18:3(9Z,12Z,15Z)/18:1(11Z)) [cytoplasm] + 0.000336279 diacylglyceryl-N,N,N-trimethylhomoserine (18:3(9Z,12Z,15Z)/18:1(9Z)) [cytoplasm] + 0.00108183 diacylglyceryl-N,N,N-trimethylhomoserine (18:3(9Z,12Z,15Z)/18:3(5Z,9Z,12Z)) [cytoplasm] + 0.000406767 diacylglyceryl-N,N,N-trimethylhomoserine (18:3(9Z,12Z,15Z)/18:4(5Z,9Z,12Z,15Z)) [cytoplasm] + 0.00217969 dTTP [cytoplasm] + 0.14828 D-Galactose [cytoplasm] + 1.60153 alpha-D-glucose [cytoplasm] + 0.05 L-Glutamine [cytoplasm] + 0.118138 L-Glutamate [cytoplasm] + 0.109042 Glycine [cytoplasm] + 0.104206 GTP [cytoplasm] + 29.89 H2O [cytoplasm] + 0.0186723 L-Histidine [cytoplasm] + 0.0404427 L-Isoleucine [cytoplasm] + 0.0992054 L-Leucine [cytoplasm] + 5.14047e-06 Loroxanthin [thylakoid] + 9.88553e-06 Lutein [thylakoid] + 0.0588631 L-Lysine [cytoplasm] + 0.0313223 D-Mannose [cytoplasm] + 0.0243441 L-Methionine [cytoplasm] + 0.00282844 Monogalactosyldiacylglycerol (1-(9Z)-octadecenoyl,2-hexadecanoyl, 18:1(9Z)/16:0) [chloroplast] + 0.00227148 Monogalactosyldiacylglycerol (1-(9Z)-octadecenoyl,2-(7Z)-hexadecenoyl, 18:1(9Z)/16:1(7Z)) [chloroplast] + 0.00227148 Monogalactosyldiacylglycerol (1-(9Z)-octadecenoyl,2-(9Z)-hexadecenoyl, 18:1(9Z)/16:1(9Z)) [chloroplast] + 0.00406787 Monogalactosyldiacylglycerol (1-(9Z)-octadecenoyl,2-(7Z,10Z)-hexadecadienoyl, 18:1(9Z)/16:2(7Z,10Z)) [chloroplast] + 0.00406787 Monogalactosyldiacylglycerol (1-(9Z)-octadecenoyl,2-(7Z,10Z,13Z)-hexadecatrienoyl, 18:1(9Z)/16:3(7Z,10Z,13Z)) [chloroplast] + 0.00434221 Monogalactosyldiacylglycerol (1-(9Z,12Z)-octadecadienoyl,2-hexadecanoyl, 18:2(9Z,12Z)/16:0) [chloroplast] + 0.00378525 Monogalactosyldiacylglycerol (1-(9Z,12Z)-octadecadienoyl,2-(7Z)-hexadecenoyl, 18:2(9Z,12Z)/16:1(7Z)) [chloroplast] + 0.00378525 Monogalactosyldiacylglycerol (1-(9Z,12Z)-octadecadienoyl,2-(9Z)-hexadecenoyl, 18:2(9Z,12Z)/16:1(9Z)) [chloroplast] + 0.0130651 Monogalactosyldiacylglycerol (1-(9Z,12Z)-octadecadienoyl,2-(7Z,10Z)-hexadecadienoyl, 18:2(9Z,12Z)/16:2(7Z,10Z)) [chloroplast] + 0.00558164 Monogalactosyldiacylglycerol (1-(9Z,12Z)-octadecadienoyl,2-(4Z,7Z,10Z)-hexadecatrienoyl, 18:2(9Z,12Z)/16:3(4Z,7Z,10Z)) [chloroplast] + 0.00558164 Monogalactosyldiacylglycerol (1-(9Z,12Z)-octadecadienoyl,2-(7Z,10Z,13Z)-hexadecatrienoyl, 18:2(9Z,12Z)/16:3(7Z,10Z,13Z)) [chloroplast] + 0.00324254 Monogalactosyldiacylglycerol (1-(9Z,12Z)-octadecadienoyl,2-(4Z,7Z,10Z,13Z)-hexadecatetraenoyl, 18:2(9Z,12Z)/16:4(4Z,7Z,10Z,13Z)) [chloroplast] + 0.00412961 Monogalactosyldiacylglycerol (1-(9Z,12Z,15Z)-octadecatrienoyl,2-hexadecanoyl, 18:3(9Z,12Z,15Z)/16:0) [chloroplast] + 0.0128525 Monogalactosyldiacylglycerol (1-(9Z,12Z,15Z)-octadecatrienoyl,2-(7Z,10Z)-hexadecadienoyl, 18:3(9Z,12Z,15Z)/16:2(7Z,10Z)) [chloroplast] + 0.00536904 Monogalactosyldiacylglycerol (1-(9Z,12Z,15Z)-octadecatrienoyl,2-(4Z,7Z,10Z)-hexadecatrienoyl, 18:3(9Z,12Z,15Z)/16:3(4Z,7Z,10Z)) [chloroplast] + 0.00536904 Monogalactosyldiacylglycerol (1-(9Z,12Z,15Z)-octadecatrienoyl,2-(7Z,10Z,13Z)-hexadecatrienoyl, 18:3(9Z,12Z,15Z)/16:3(7Z,10Z,13Z)) [chloroplast] + 0.0284491 Monogalactosyldiacylglycerol (1-(9Z,12Z,15Z)-octadecatrienoyl,2-(4Z,7Z,10Z,13Z)-hexadecatetraenoyl, 18:3(9Z,12Z,15Z)/16:4(4Z,7Z,10Z,13Z)) [chloroplast] + 4.34963e-06 Neoxanthin [thylakoid] + 0.00191944 1-Phosphatidyl-D-myo-inositol (1-(11Z)-octadecenoyl,2-hexadecanoyl, 18:1(11Z)/16:0) [cytoplasm] + 0.000258387 1-Phosphatidyl-D-myo-inositol (1-(9Z)-octadecenoyl,2-hexadecanoyl, 18:1(9Z)/16:0) [cytoplasm] + 0.0083457 phosphatidylethanolamine (18:0/18:3(5Z,9Z,12Z)) [cytoplasm] + 0.000653357 phosphatidylethanolamine (18:0/18:4(5Z,9Z,12Z,15Z)) [cytoplasm] + 0.00761648 phosphatidylethanolamine (18:1(11Z)/18:3(5Z,9Z,12Z)) [cytoplasm] + 0.000127175 phosphatidylethanolamine (18:1(11Z)/18:4(5Z,9Z,12Z,15Z)) [cytoplasm] + 0.00761648 phosphatidylethanolamine (18:1(9Z)/18:3(5Z,9Z,12Z)) [cytoplasm] + 3.85379e-06 phosphatidylethanolamine (18:1(9Z)/18:4(5Z,9Z,12Z,15Z)) [cytoplasm] + 0.0244184 phosphatidylethanolamine (18:2(9Z,12Z)/18:3(5Z,9Z,12Z)) [cytoplasm] + 0.0130769 Phosphatidylglycerol (1-(11Z)-octadecenoyl,2-hexadecanoyl, 18:1(11Z)/16:0) [chloroplast] + 0.00475924 Phosphatidylglycerol (1-(11Z)-octadecenoyl,2-(3E)-hexadecenoyl, 18:1(11Z)/16:1(3E)) [chloroplast] + 0.0130769 Phosphatidylglycerol (1-(9Z)-octadecenoyl,2-hexadecanoyl, 18:1(9Z)/16:0) [chloroplast] + 0.00475924 Phosphatidylglycerol (1-(9Z)-octadecenoyl,2-(3E)-hexadecenoyl, 18:1(9Z)/16:1(3E)) [chloroplast] + 0.0139328 Phosphatidylglycerol (1-(9Z,12Z)-octadecadienoyl,2-hexadecanoyl, 18:2(9Z,12Z)/16:0) [chloroplast] + 0.00561513 Phosphatidylglycerol (1-(9Z,12Z)-octadecadienoyl,2-(3E)-hexadecenoyl, 18:2(9Z,12Z)/16:1(3E)) [chloroplast] + 0.0122949 Phosphatidylglycerol (1-(9Z,12Z,15Z)-octadecatrienoyl,2-hexadecanoyl, 18:3(9Z,12Z,15Z)/16:0) [chloroplast] + 0.00397714 Phosphatidylglycerol (1-(9Z,12Z,15Z)-octadecatrienoyl,2-(3E)-hexadecenoyl, 18:3(9Z,12Z,15Z)/16:1(3E)) [chloroplast] + 0.043152 L-Phenylalanine [cytoplasm] + 0.0596801 L-Proline [cytoplasm] + 0.0673062 L-Serine [cytoplasm] + 0.00244536 Sulfoquinovosyldiacylglycerol (dihexadecanoyl, n-C16:0) [chloroplast] + 0.00583794 Sulfoquinovosyldiacylglycerol (1-(11Z)-octadecenoyl,2-hexadecanoyl, 18:1(11Z)/16:0) [chloroplast] + 0.00583794 Sulfoquinovosyldiacylglycerol (1-(9Z)-octadecenoyl,2-hexadecanoyl, 18:1(9Z)/16:0) [chloroplast] + 0.00492508 Sulfoquinovosyldiacylglycerol (1-(9Z,12Z)-octadecadienoyl,2-hexadecanoyl, 18:2(9Z,12Z)/16:0) [chloroplast] + 0.00462297 Sulfoquinovosyldiacylglycerol (1-(9Z,12Z,15Z)-octadecatrienoyl,2-hexadecanoyl, 18:3(9Z,12Z,15Z)/16:0) [chloroplast] + 0.103297 starch n=300 repeat units (80 repeat units amylose, 220 repeat units amylopectin, corresponds to maize starch) [chloroplast] + 0.00214061 Triacylglycerol (16:0/18:1(11Z)/16:0) [cytoplasm] + 0.0015328 Triacylglycerol (16:0/18:1(11Z)/18:0) [cytoplasm] + 0.00245778 Triacylglycerol (16:0/18:1(11Z)/18:1(11Z)) [cytoplasm] + 0.00245778 Triacylglycerol (16:0/18:1(11Z)/18:1(9Z)) [cytoplasm] + 0.00520187 Triacylglycerol (16:0/18:1(11Z)/18:3(5Z,9Z,12Z)) [cytoplasm] + 0.0012975 Triacylglycerol (16:0/18:1(11Z)/18:4(5Z,9Z,12Z,15Z)) [cytoplasm] + 0.00214061 Triacylglycerol (16:0/18:1(9Z)/16:0) [cytoplasm] + 0.0015328 Triacylglycerol (16:0/18:1(9Z)/18:0) [cytoplasm] + 0.00245778 Triacylglycerol (16:0/18:1(9Z)/18:1(11Z)) [cytoplasm] + 0.00245778 Triacylglycerol (16:0/18:1(9Z)/18:1(9Z)) [cytoplasm] + 0.00520187 Triacylglycerol (16:0/18:1(9Z)/18:3(5Z,9Z,12Z)) [cytoplasm] + 0.0012975 Triacylglycerol (16:0/18:1(9Z)/18:4(5Z,9Z,12Z,15Z)) [cytoplasm] + 0.0015328 Triacylglycerol (18:0/18:1(9Z)/16:0) [cytoplasm] + 0.000924984 Triacylglycerol (18:0/18:1(9Z)/18:0) [cytoplasm] + 0.00184997 Triacylglycerol (18:0/18:1(9Z)/18:1(11Z)) [cytoplasm] + 0.00184997 Triacylglycerol (18:0/18:1(9Z)/18:1(9Z)) [cytoplasm] + 0.00459406 Triacylglycerol (18:0/18:1(9Z)/18:3(5Z,9Z,12Z)) [cytoplasm] + 0.00125621 Triacylglycerol (18:0/18:1(9Z)/18:4(5Z,9Z,12Z,15Z)) [cytoplasm] + 0.00245778 Triacylglycerol (18:1(11Z)/18:1(11Z)/16:0) [cytoplasm] + 0.00184997 Triacylglycerol (18:1(11Z)/18:1(11Z)/18:0) [cytoplasm] + 0.00277495 Triacylglycerol (18:1(11Z)/18:1(11Z)/18:1(11Z)) [cytoplasm] + 0.00277495 Triacylglycerol (18:1(11Z)/18:1(11Z)/18:1(9Z)) [cytoplasm] + 0.00551905 Triacylglycerol (18:1(11Z)/18:1(11Z)/18:3(5Z,9Z,12Z)) [cytoplasm] + 0.0012591 Triacylglycerol (18:1(11Z)/18:1(11Z)/18:4(5Z,9Z,12Z,15Z)) [cytoplasm] + 0.00245778 Triacylglycerol (18:1(11Z)/18:1(9Z)/16:0) [cytoplasm] + 0.00184997 Triacylglycerol (18:1(11Z)/18:1(9Z)/18:0) [cytoplasm] + 0.00277495 Triacylglycerol (18:1(11Z)/18:1(9Z)/18:1(11Z)) [cytoplasm] + 0.00277495 Triacylglycerol (18:1(11Z)/18:1(9Z)/18:1(9Z)) [cytoplasm] + 0.00551905 Triacylglycerol (18:1(11Z)/18:1(9Z)/18:3(5Z,9Z,12Z)) [cytoplasm] + 0.0012591 Triacylglycerol (18:1(11Z)/18:1(9Z)/18:4(5Z,9Z,12Z,15Z)) [cytoplasm] + 0.00245778 Triacylglycerol (18:1(9Z)/18:1(11Z)/16:0) [cytoplasm] + 0.00184997 Triacylglycerol (18:1(9Z)/18:1(11Z)/18:0) [cytoplasm] + 0.00277495 Triacylglycerol (18:1(9Z)/18:1(11Z)/18:1(11Z)) [cytoplasm] + 0.00277495 Triacylglycerol (18:1(9Z)/18:1(11Z)/18:1(9Z)) [cytoplasm] + 0.00551905 Triacylglycerol (18:1(9Z)/18:1(11Z)/18:3(5Z,9Z,12Z)) [cytoplasm] + 0.0012591 Triacylglycerol (18:1(9Z)/18:1(11Z)/18:4(5Z,9Z,12Z,15Z)) [cytoplasm] + 0.00245778 Triacylglycerol (18:1(9Z)/18:1(9Z)/16:0) [cytoplasm] + 0.00184997 Triacylglycerol (18:1(9Z)/18:1(9Z)/18:0) [cytoplasm] + 0.00277495 Triacylglycerol (18:1(9Z)/18:1(9Z)/18:1(11Z)) [cytoplasm] + 0.00277495 Triacylglycerol (18:1(9Z)/18:1(9Z)/18:1(9Z)) [cytoplasm] + 0.00551905 Triacylglycerol (18:1(9Z)/18:1(9Z)/18:3(5Z,9Z,12Z)) [cytoplasm] + 0.0012591 Triacylglycerol (18:1(9Z)/18:1(9Z)/18:4(5Z,9Z,12Z,15Z)) [cytoplasm] + 0.0566787 L-Threonine [cytoplasm] + 0.002 L-Tryptophan [cytoplasm] + 0.00134 tetradecanoate (n-C14:0) [chloroplast] + 0.0327408 L-Tyrosine [cytoplasm] + 0.0586156 UTP [cytoplasm] + 0.0724739 L-Valine [cytoplasm] + 2.76795e-06 Violaxanthin [thylakoid] + 0.00134 omega hydroxy tetradecanoate (n-C14:0) [chloroplast] + 2.37253e-06 Zeaxanthin [thylakoid] + 0.0105224 Phosphatidylcholine (18:2(9Z,12Z)/18:3(5Z,9Z,12Z)) [cytoplasm] + 0.00667934 Phosphatidylcholine (18:1(9Z)/18:2(9Z,12Z)) [cytoplasm] + 0.00296133 Phosphatidylcholine (18:1(9Z)/18:1(9Z)) [cytoplasm] + 0.0033547 Phosphatidylcholine (18:0/18:1(9Z)) [cytoplasm] + 0.00707271 Phosphatidylcholine (18:0/18:2(9Z,12Z)) [cytoplasm] + 0.0071978 Phosphatidylcholine (18:0/18:3(5Z,9Z,12Z)) [cytoplasm] + 0.00296133 Phosphatidylcholine (18:1(11Z)/18:1(9Z)) [cytoplasm] + 0.00667934 Phosphatidylcholine (18:1(11Z)/18:2(9Z,12Z)) [cytoplasm] + 0.00680443 Phosphatidylcholine (18:1(11Z)/18:3(5Z,9Z,12Z)) [cytoplasm] + 1.0379e-06 Rhodopsin [chloroplast] => 38.78 ADP [cytoplasm] + 38.78 H+ [cytoplasm] + 38.78 Phosphate [cytoplasm] Closed in the default model.